D-Glutamine and D-glutamate metabolism in [Eubacterium] ventriosum (metagenomic species pangenome msp_0236)
Subsystem of Gut microbiome atlas model msp_0236, a genome-scale metabolic model of [Eubacterium] ventriosum (metagenomic species pangenome msp_0236). It holds 3 reactions.
The model file names no subsystems; reactions are grouped by the subsystem or pathway that their identifiers have in BiGG, VMH, KEGG or MetaCyc, so a group may be only a fragment of its pathway.

- L-Glutamate <-> D-Glutamate in the cytosol. L-Glutamate racemase (EC 5.1.1.3), no gene assigned.
- ATP + D-Glutamate + UDP-N-acetylmuramoyl-L-alanine -> ADP + Phosphate + H+ + UDP-N-acetylmuramoyl-L-alanyl-D-glutamate in the cytosol. UDP-N-acetylmuramoyl-L-alanine:D-glutamate ligase(ADP-forming) (EC 6.3.2.9), no gene assigned.
- ATP + L-Alanine + UDP-MurNAc -> ADP + Phosphate + H+ + UDP-N-acetylmuramoyl-L-alanine in the cytosol. UDP-N-acetylmuramate:L-alanine ligase (ADP-forming) (EC 6.3.2.8), no gene assigned.